Pyrimidine synthesis in Escherichia coli DEC8A
Subsystem of AGORA2 Escherichia coli DEC8A, a genome-scale metabolic model of Escherichia coli DEC8A, version 2.01. It holds 23 reactions and 21 genes.

1. Carbamoyl-Phosphate Synthase (Glutamine-Hydrolysing), EC 6.3.5.5
   2 ATP + L-glutamine + H2O + Bicarbonate → 2 ADP + Carbamoyl phosphate + L-glutamate + 2 H+ + phosphate  (cytosol)
   Genes: 868170.3.64_4.peg or 868170.3.65_1.peg

2. aspartate carbamoyltransferase, EC 2.1.3.2
   L-aspartate + Carbamoyl phosphate → N-Carbamoyl-L-aspartate + H+ + phosphate  (cytosol)
   Genes: 868170.3.4999_5.peg

3. Dihydroorotase, EC 3.5.2.3
   (S)-dihydroorotate + H2O ⇌ N-Carbamoyl-L-aspartate + H+  (cytosol)
   Genes: 868170.3.1305_6.peg

4. CTP Synthase (Glutamine), EC 6.3.4.2
   ATP + L-glutamine + H2O + UTP → ADP + CTP + L-glutamate + 2 H+ + phosphate  (cytosol)
   Genes: 868170.3.3320_19.peg

5. dihydoorotic acid dehydrogenase (quinone8), EC 1.3.5.2
   (S)-dihydroorotate + Ubiquinone-8 → Orotate + Ubiquinol-8  (cytosol)
   Genes: 868170.3.1127_12.peg

6. Orotidine-5-phosphate pyrophosphate phosphoribosyltransferase, EC 2.4.2.10
   Orotate + 5-Phospho-alpha-D-ribose 1-diphosphate → Orotidine 5-phosphate + Diphosphate  (cytosol)
   Genes: 868170.3.4283_13.peg

7. Orotidine-5-Phosphate Decarboxylase, EC 4.1.1.23
   H+ + Orotidine 5-phosphate → CO2 + UMP  (cytosol)
   Genes: 868170.3.1578_14.peg

8. dihydroorotic acid (menaquinone-8), EC 1.3.5.2
   (S)-dihydroorotate + Menaquinone 8 → Menaquinol 8 + Orotate  (cytosol)
   Genes: 868170.3.1127_12.peg

9. Uridine Kinase (ATP:Uridine), EC 2.7.1.213, 2.7.1.48
   ATP + Uridine → ADP + H+ + UMP  (cytosol)
   Genes: ECDEC8A_RS14570 or WP_001345247.1 or (WP_000808376.1 or ECDEC8A_RS11035)

10. cytidine kinase (dCTP:Cytidine), EC 2.7.1.48
   Cytidine + dCTP → CMP + dCDP + H+  (cytosol)
   Genes: ECDEC8A_RS14570 or (WP_000808376.1 or ECDEC8A_RS11035)

11. cytidine kinase (dUTP:Cytidine), EC 2.7.1.48
   Cytidine + dUTP → CMP + dUDP + H+  (cytosol)
   Genes: ECDEC8A_RS14570 or (WP_000808376.1 or ECDEC8A_RS11035)

12. cytidine kinase (dATP:Cytidine), EC 2.7.1.48
   Cytidine + dATP → CMP + dADP + H+  (cytosol)
   Genes: ECDEC8A_RS14570 or (WP_000808376.1 or ECDEC8A_RS11035)

13. cytidine kinase (dGTP:Cytidine), EC 2.7.1.48
   Cytidine + dGTP → CMP + dGDP + H+  (cytosol)
   Genes: ECDEC8A_RS14570 or (WP_000808376.1 or ECDEC8A_RS11035)

14. cytidine kinase (dTTP:Cytidine), EC 2.7.1.48
   Cytidine + dTTP → CMP + dTDP + H+  (cytosol)
   Genes: ECDEC8A_RS14570 or (ECDEC8A_RS11035 or WP_000808376.1)

15. uridine kinase (GTP:Uridine), EC 2.7.1.48
   GTP + Uridine → GDP + H+ + UMP  (cytosol)
   Genes: ECDEC8A_RS14570 or WP_001345247.1 or (WP_000808376.1 or ECDEC8A_RS11035)

16. uridine kinase (ITP:Uridine), EC 2.7.1.48
   ITP(3-) + Uridine → H+ + IDP(3-) + UMP  (cytosol)
   Genes: ECDEC8A_RS14570 or WP_001345247.1 or (WP_000808376.1 or ECDEC8A_RS11035)

17. uridine kinase (UTP:Uridine), EC 2.7.1.48
   Uridine + UTP → H+ + UDP + UMP  (cytosol)
   Genes: ECDEC8A_RS14570 or (WP_000808376.1 or ECDEC8A_RS11035)

18. uridine kinase (dCTP:Uridine), EC 2.7.1.48
   dCTP + Uridine → dCDP + H+ + UMP  (cytosol)
   Genes: ECDEC8A_RS14570 or (ECDEC8A_RS11035 or WP_000808376.1)

19. uridine kinase (dUTP:Uridine), EC 2.7.1.48
   dUTP + Uridine → dUDP + H+ + UMP  (cytosol)
   Genes: ECDEC8A_RS14570 or (ECDEC8A_RS11035 or WP_000808376.1)

20. uridine kinase (dATP:Uridine), EC 2.7.1.48
   dATP + Uridine → dADP + H+ + UMP  (cytosol)
   Genes: ECDEC8A_RS14570 or (WP_000808376.1 or ECDEC8A_RS11035)

21. uridine kinase (dGTP:Uridine), EC 2.7.1.48
   dGTP + Uridine → dGDP + H+ + UMP  (cytosol)
   Genes: ECDEC8A_RS14570 or (ECDEC8A_RS11035 or WP_000808376.1)

22. uridine kinase (dTTP:Uridine), EC 2.7.1.48
   dTTP + Uridine → dTDP + H+ + UMP  (cytosol)
   Genes: ECDEC8A_RS14570 or (WP_000808376.1 or ECDEC8A_RS11035)

23. yUMP synthetase, EC 4.2.1.70
   alpha-D-Ribose 5-phosphate + uracil ⇌ H2O + Pseudouridine 5-phosphate  (cytosol)
   Genes: (ECDEC8A_RS13285 and ECDEC8A_RS09100) or (ECDEC8A_RS25230 and ECDEC8A_RS14030 and ECDEC8A_RS01590 and (WP_000846343.1 or ECDEC8A_RS19700) and ECDEC8A_RS19430 and ECDEC8A_RS18700)

Genes: 868170.3.4999_5.peg, 868170.3.64_4.peg, 868170.3.65_1.peg, 868170.3.3320_19.peg, 868170.3.1127_12.peg, 868170.3.1305_6.peg, 868170.3.1578_14.peg, 868170.3.4283_13.peg, ECDEC8A_RS14570, WP_001345247.1, WP_000808376.1, ECDEC8A_RS11035, ECDEC8A_RS13285, ECDEC8A_RS09100, ECDEC8A_RS25230, ECDEC8A_RS14030, ECDEC8A_RS01590, WP_000846343.1, ECDEC8A_RS19700, ECDEC8A_RS19430, ECDEC8A_RS18700